A KEGG organism pathway
Organism: Methylorubrum extorquens AM1 (Prokaryotes > Bacteria > Alphaproteobacteria > Methylorubrum)
The steps and any description are KEGG's general ones. This genome's genes are matched to them by orthology.

Reactions
- di-trans,poly-cis-Undecaprenyl diphosphate => di-trans,poly-cis-Undecaprenyl phosphate. di-trans,poly-cis-Undecaprenyl diphosphate + H2O <=> di-trans,poly-cis-Undecaprenyl phosphate + Orthophosphate (R05627, EC 3.6.1.27). Catalysed by undecaprenyl-diphosphatase: bacA (Mex_1p2389).
- N-Acetyl-alpha-D-glucosaminyl-diphospho-ditrans,octacis-undecaprenol + UDP-N-acetyl-D-mannosamine => N-Acetyl-beta-D-mannosaminyl-(1->4)-N-acetyl-alpha-D-glucosaminyl-diphospho-ditrans,octacis-undecaprenol. UDP-N-acetyl-D-mannosamine + N-Acetyl-alpha-D-glucosaminyl-diphospho-ditrans,octacis-undecaprenol <=> N-Acetyl-beta-D-mannosaminyl-(1->4)-N-acetyl-alpha-D-glucosaminyl-diphospho-ditrans,octacis-undecaprenol + UDP (R06129, EC 2.4.1.187). Catalysed by N-acetylglucosaminyldiphosphoundecaprenol N-acetyl-beta-D-mannosaminyltransferase: Mex_1p4520, Mex_1p5072.

The pathway described above: Teichoic acid biosynthesis - Methylorubrum extorquens AM1
KEGG pathway mea00552
Class: Metabolism > Glycan biosynthesis and metabolism
